Lipid metabolism: Fatty acid biosynthesis in an organism or community that the file does not name
Subsystem of Model Exported from COBRA Toolbox (emilpaulitz/PCM), a genome-scale metabolic model of an organism or community that the file does not name. It holds 66 reactions and 56 genes.

reaction | equation | compartment | EC | gene rule | PMID
fatty-acid synthase | (3R)-3-hydroxyacyl-[acp] => H2O + trans-2-Enoyl-[acp] | chloroplast | 2.3.1.85, 2.3.1.86, 4.2.1.59 | COBRAProtein324 | -
acetate---coa ligase / acetyl-coa synthetase(cyto) | Adenosine 5'-triphosphate + Acetate + CoA => Acetyl coenzyme A + Diphosphate + Adenosine 5'-monophosphate | chloroplast | 6.2.1.1 | COBRAProtein439 or COBRAProtein533 or COBRAProtein170 | -
Acetyl transacylase | Acetyl coenzyme A + Acyl-carrier protein => CoA + Acetyl-[acp] | chloroplast | 2.3.1.38 | COBRAProtein371 | -
3-oxoacyl-[acyl-carrier-protein] synthase (C4:0 forming) | H+ + Malonyl-[acp] + Acetyl-[acp] => CO2 + Acyl-carrier protein + Acetoacetyl-[acp] | chloroplast | 2.3.1.41 | COBRAProtein19 | -
3-oxoacyl-[acyl-carrier-protein] reductase [(n-c4:0)] | H+ + Reduced nicotinamide adenine dinucleotide phosphate + Acetoacetyl-[acp] <=> NADP+ + (3R)-3-Hydroxybutanoyl-[acp] | chloroplast | 1.1.1.100 | COBRAProtein563 or COBRAProtein555 or COBRAProtein506 or COBRAProtein128 or COBRAProtein350 or COBRAProtein414 or COBRAProtein44 or COBRAProtein191 or COBRAProtein345 or COBRAProtein184 or COBRAProtein157 | -
3-hydroxyacyl-[acyl-carrier-protein] dehydratase | (3R)-3-Hydroxybutanoyl-[acp] => H2O + But-2-enoyl-[acp] | chloroplast | 4.2.1.59 | COBRAProtein324 | -
enoyl-[acyl-carrier-protein] reductase (nadh) | H+ + Reduced nicotinamide adenine dinucleotide + But-2-enoyl-[acp] => NAD+ + Butyryl-[acp] | chloroplast | 1.3.1.9 | COBRAProtein4 or COBRAProtein542 or COBRAProtein515 | -
beta-ketoacyl-[acyl-carrier-protein] synthase i | H+ + Malonyl coenzyme A + Butyryl-[acp] => CO2 + CoA + 3-Oxohexanoyl-[acp] | chloroplast | 2.3.1.41 | COBRAProtein300 or COBRAProtein9 or COBRAProtein63 or COBRAProtein169 or COBRAProtein19 | -
3-oxoacyl-[acyl-carrier-protein] reductase [(n-c6:0)] | H+ + Reduced nicotinamide adenine dinucleotide phosphate + 3-Oxohexanoyl-[acp] <=> NADP+ + (R)-3-Hydroxyhexanoyl-[acp] | chloroplast | 1.1.1.100 | COBRAProtein157 or COBRAProtein184 or COBRAProtein345 or COBRAProtein191 or COBRAProtein44 or COBRAProtein414 or COBRAProtein350 or COBRAProtein128 or COBRAProtein506 or COBRAProtein555 or COBRAProtein563 | -
3-hydroxyacyl-[acyl-carrier-protein] dehydratase  [(n-c6:0)] | (R)-3-Hydroxyhexanoyl-[acp] => H2O + trans-Hex-2-enoyl-[acp] | chloroplast | 4.2.1.59 | COBRAProtein324 | -
enoyl-[acyl-carrier-protein] reductase (nadh)[n-c6:0] | H+ + Reduced nicotinamide adenine dinucleotide + trans-Hex-2-enoyl-[acp] => NAD+ + Hexanoyl-[acp] | chloroplast | 1.3.1.9 | COBRAProtein4 or COBRAProtein542 or COBRAProtein515 | -
hexanoyl-[acyl-carrier protein]:malonyl-[acyl-carrier-protein] C-acyltransferase (decarboxylating) | H+ + Malonyl-[acp] + Hexanoyl-[acp] => CO2 + Acyl-carrier protein + 3-Oxooctanoyl-[acp] | chloroplast | 2.3.1.41 | COBRAProtein300 or COBRAProtein9 or COBRAProtein63 or COBRAProtein169 | -
malonyl-coa:[acyl-carrier-protein] s-malonyltransferase/ malonyl-coa:acp-trans-acylase | Acyl-carrier protein + Malonyl coenzyme A <=> CoA + Malonyl-[acp] | chloroplast | 2.3.1.39 | COBRAProtein571 or COBRAProtein570 or COBRAProtein563 or COBRAProtein559 or COBRAProtein547 or COBRAProtein221 | -
3-oxoacyl-[acyl-carrier-protein] synthase (n-C14:0) | H+ + Malonyl-[acp] + Dodecanoyl-[acp] => CO2 + Acyl-carrier protein + 3-Oxotetradecanoyl-[acp] | chloroplast | 2.3.1.41 | COBRAProtein300 or COBRAProtein9 or COBRAProtein63 or COBRAProtein169 | -
3-oxoacyl-[acyl-carrier-protein] reductase (n-c16:0) | H+ + Reduced nicotinamide adenine dinucleotide phosphate + 3-Oxotetradecanoyl-[acp] <=> NADP+ + (3R)-3-Hydroxytetradecanoyl-[acp] | chloroplast | 1.1.1.100 | COBRAProtein157 or COBRAProtein184 or COBRAProtein345 or COBRAProtein191 or COBRAProtein44 or COBRAProtein414 or COBRAProtein350 or COBRAProtein128 or COBRAProtein506 or COBRAProtein555 or COBRAProtein563 | -
3-hydroxyacyl-[acyl-carrier-protein] dehydratase (n-c16:0) | (3R)-3-Hydroxytetradecanoyl-[acp] <=> H2O + trans-Tetradec-2-enoyl-[acp] | chloroplast | 4.2.1.59 | COBRAProtein324 | -
enoyl-[acyl-carrier-protein] reductase (nadph, re-specific) | H+ + Reduced nicotinamide adenine dinucleotide phosphate + trans-Tetradec-2-enoyl-[acp] <=> NADP+ + Myristoyl-[acp] | chloroplast | 1.3.1.39 | COBRAProtein515 | -
beta-ketoacyl-[acyl-carrier-protein] synthase i | H+ + Myristoyl-[acp] + Malonyl coenzyme A => CO2 + CoA + 3-Oxohexadecanoyl-[acp] | chloroplast | 2.3.1.41 | COBRAProtein300 or COBRAProtein9 or COBRAProtein63 or COBRAProtein169 or COBRAProtein19 | -
3-oxoacyl-[acyl-carrier-protein] reductase | H+ + Reduced nicotinamide adenine dinucleotide phosphate + 3-Oxohexadecanoyl-[acp] <=> NADP+ + (3R)-3-Hydroxypalmitoyl-[acp] | chloroplast | 1.1.1.100 | COBRAProtein157 or COBRAProtein184 or COBRAProtein345 or COBRAProtein191 or COBRAProtein44 or COBRAProtein414 or COBRAProtein350 or COBRAProtein128 or COBRAProtein506 or COBRAProtein555 or COBRAProtein563 | -
3-hydroxyacyl-[acyl-carrier-protein] dehydratase | (3R)-3-Hydroxypalmitoyl-[acp] <=> H2O + trans-Hexadec-2-enoyl-[acp] | chloroplast | 4.2.1.59 | COBRAProtein324 | -
enoyl-[acyl-carrier-protein] reductase (nadh) | H+ + Reduced nicotinamide adenine dinucleotide + trans-Hexadec-2-enoyl-[acp] => NAD+ + hexadecanoyl-[acp] | chloroplast | 1.3.1.9 | COBRAProtein4 or COBRAProtein542 or COBRAProtein515 | -
acyl-[acyl-carrier-protein] delta9-desaturase ((9Z)-n-C16:1) | 2 H+ + Reduced ferredoxin + Oxygen + hexadecanoyl-[acp] => Oxidized ferredoxin + 2 H2O + Hexadecenoyl-[acp] | chloroplast | 1.14.19.2 | COBRAProtein103 | -
hexadecenoyl-[acyl-carrier protein] hydrolase | H2O + Hexadecenoyl-[acp] => H+ + Acyl-carrier protein + palmitoleate | chloroplast | 3.1.2.14 | COBRAProtein390 or COBRAProtein495 or COBRAProtein93 or COBRAProtein290 | -
Long-chain acyl-CoA synthetase (n-C16 1) | Adenosine 5'-triphosphate + CoA + palmitoleate => Diphosphate + Adenosine 5'-monophosphate + hexadecenoyl-CoA | chloroplast | 6.2.1.3 | COBRAProtein163 or COBRAProtein150 or COBRAProtein471 or COBRAProtein477 or COBRAProtein100 or COBRAProtein571 or COBRAProtein570 or COBRAProtein563 or COBRAProtein559 or COBRAProtein547 or COBRAProtein362 or COBRAProtein514 or COBRAProtein117 | -
beta-ketoacyl-[acyl-carrier-protein] synthase i | H+ + Malonyl coenzyme A + hexadecanoyl-[acp] => CO2 + CoA + 3-Oxooctadecanoyl-[acp] | chloroplast | 2.3.1.41 | COBRAProtein300 or COBRAProtein9 or COBRAProtein63 or COBRAProtein169 or COBRAProtein19 | -
3-oxoacyl-[acyl-carrier-protein] reductase  (n-c18:0) | H+ + Reduced nicotinamide adenine dinucleotide phosphate + 3-Oxooctadecanoyl-[acp] => NADP+ + (R)-3-Hydroxyoctadecanoyl-[acp] | chloroplast | 1.1.1.100 | COBRAProtein157 or COBRAProtein184 or COBRAProtein345 or COBRAProtein191 or COBRAProtein44 or COBRAProtein414 or COBRAProtein350 or COBRAProtein128 or COBRAProtein506 or COBRAProtein555 or COBRAProtein563 | -
3-hydroxyacyl-[acyl-carrier-protein] dehydratase (n-c18:0) | (R)-3-Hydroxyoctadecanoyl-[acp] => H2O + (2E)-Octadecenoyl-[acp] | chloroplast | 4.2.1.59 | COBRAProtein324 | -
enoyl-[acyl-carrier-protein] reductase (nadh)[n-c18:0] | H+ + Reduced nicotinamide adenine dinucleotide + (2E)-Octadecenoyl-[acp] => NAD+ + Stearoyl-[acp] | chloroplast | 1.3.1.9 | COBRAProtein4 or COBRAProtein542 or COBRAProtein515 | -
stearoyl-[acyl-carrier-protein] delta9-desaturase ((9Z)-n-C18:1) | 2 H+ + Reduced ferredoxin + Oxygen + Stearoyl-[acp] => Oxidized ferredoxin + 2 H2O + Octadecenoyl-[acp] | chloroplast | 1.14.19.2 | COBRAProtein103 | -
oleoyl-[acyl-carrier-protein] hydrolase | H2O + Octadecenoyl-[acp] => H+ + Acyl-carrier protein + (9Z)-Octadecenoic acid | chloroplast | 3.1.2.14 | COBRAProtein390 or COBRAProtein495 or COBRAProtein93 or COBRAProtein290 | -
Oleoyl-CoA hydrolase | CoA + (9Z)-Octadecenoic acid => H2O + (9Z)-Octadecenoyl-CoA | chloroplast | 3.1.2.2 | - | -
oleoyl-[acyl-carrier-protein] hydrolase[n-c18:0] | H2O + Stearoyl-[acp] => H+ + Acyl-carrier protein + Octadecanoic acid | chloroplast | 3.1.2.14 | COBRAProtein390 or COBRAProtein495 or COBRAProtein93 or COBRAProtein290 | -
Stearoyl-CoA hydrolase | CoA + Octadecanoic acid <=> H2O + Stearoyl-CoA | chloroplast | 3.1.2.2 | - | -
oleoyl-[acyl-carrier-protein] hydrolase[n-c16:0] | H2O + hexadecanoyl-[acp] => H+ + Acyl-carrier protein + Hexadecanoic acid | chloroplast | 3.1.2.14 | COBRAProtein390 or COBRAProtein495 or COBRAProtein93 or COBRAProtein290 | -
beta-ketoacyl-[acyl-carrier-protein] synthase i | H+ + Malonyl-[acp] + Myristoyl-[acp] => CO2 + Acyl-carrier protein + 3-Oxohexadecanoyl-[acp] | chloroplast | 2.3.1.41 | COBRAProtein19 | -
oleoyl-[acyl-carrier-protein] hydrolase | H2O + Myristoyl-[acp] => H+ + Acyl-carrier protein + Tetradecanoate | chloroplast | 3.1.2.14 | COBRAProtein390 or COBRAProtein495 or COBRAProtein93 or COBRAProtein290 | -
Long-chain acyl-CoA synthetase (n-C14 0) | Adenosine 5'-triphosphate + CoA + Tetradecanoate => Diphosphate + Adenosine 5'-monophosphate + myristoyl-CoA | chloroplast | 6.2.1.3 | COBRAProtein163 or COBRAProtein150 or COBRAProtein471 or COBRAProtein477 or COBRAProtein100 or COBRAProtein571 or COBRAProtein570 or COBRAProtein563 or COBRAProtein559 or COBRAProtein547 or COBRAProtein362 or COBRAProtein514 or COBRAProtein117 | -
Decanoyl-[acyl-carrier protein]:malonyl-[acyl-carrier-protein] C-acyltransferase (decarboxylating) | H+ + Malonyl-[acp] + Decanoyl-[acp] => CO2 + Acyl-carrier protein + 3-Oxododecanoyl-[acp] | chloroplast | 2.3.1.41 | COBRAProtein300 or COBRAProtein9 or COBRAProtein63 or COBRAProtein169 | -
3-oxoacyl-[acyl-carrier-protein] reductase (n-c12:0) | H+ + Reduced nicotinamide adenine dinucleotide phosphate + 3-Oxododecanoyl-[acp] <=> NADP+ + (R)-3-Hydroxydodecanoyl-[acp] | chloroplast | 1.1.1.100 | COBRAProtein157 or COBRAProtein184 or COBRAProtein345 or COBRAProtein191 or COBRAProtein44 or COBRAProtein414 or COBRAProtein350 or COBRAProtein128 or COBRAProtein506 or COBRAProtein555 or COBRAProtein563 | -
3-hydroxyacyl-[acyl-carrier-protein] dehydratase (n-c12:0) | (R)-3-Hydroxydodecanoyl-[acp] <=> H2O + trans-Dodec-2-enoyl-[acp] | chloroplast | 4.2.1.59 | COBRAProtein324 | -
enoyl-[acyl-carrier-protein] reductase (nadh)[n-c12:0] | H+ + Reduced nicotinamide adenine dinucleotide + trans-Dodec-2-enoyl-[acp] => NAD+ + Dodecanoyl-[acp] | chloroplast | 1.3.1.9 | COBRAProtein4 or COBRAProtein542 or COBRAProtein515 | -
fatty-acyl-ACP hydrolase (n-C12:0) | H2O + Dodecanoyl-[acp] => H+ + Acyl-carrier protein + Dodecanoate (n-C12:0) | chloroplast | 3.1.2.14 | COBRAProtein93 | -
beta-ketoacyl-[acyl-carrier-protein] synthase i | H+ + Malonyl coenzyme A + Dodecanoyl-[acp] => CO2 + CoA + 3-Oxotetradecanoyl-[acp] | chloroplast | 2.3.1.41 | COBRAProtein300 or COBRAProtein9 or COBRAProtein63 or COBRAProtein169 or COBRAProtein19 | -
enoyl-[acyl-carrier-protein] reductase (nadph, re-specific)[n-c12:0] | H+ + Reduced nicotinamide adenine dinucleotide phosphate + trans-Dodec-2-enoyl-[acp] => NADP+ + Dodecanoyl-[acp] | chloroplast | 1.3.1.39 | COBRAProtein515 | -
3-oxoacyl-[acyl-carrier-protein] synthase (C6:0 forming) | H+ + Malonyl-[acp] + Butyryl-[acp] => CO2 + Acyl-carrier protein + 3-Oxohexanoyl-[acp] | chloroplast | 2.3.1.41 | COBRAProtein19 | -
3-oxoacyl-[acyl-carrier-protein] reductase (n-c8:0) | H+ + Reduced nicotinamide adenine dinucleotide phosphate + 3-Oxooctanoyl-[acp] <=> NADP+ + (3R)-3-Hydroxyoctanoyl-[acp] | chloroplast | 1.1.1.100 | COBRAProtein157 or COBRAProtein184 or COBRAProtein345 or COBRAProtein191 or COBRAProtein44 or COBRAProtein414 or COBRAProtein350 or COBRAProtein128 or COBRAProtein506 or COBRAProtein555 or COBRAProtein563 | -
3-hydroxyacyl-[acyl-carrier-protein] dehydratase (n-c8:0) | (3R)-3-Hydroxyoctanoyl-[acp] => H2O + trans-Oct-2-enoyl-[acp] | chloroplast | 4.2.1.59 | COBRAProtein324 | -
enoyl-[acyl-carrier-protein] reductase (nadh)[n-c8:0] | H+ + Reduced nicotinamide adenine dinucleotide + trans-Oct-2-enoyl-[acp] => NAD+ + Octanoyl-[acp] | chloroplast | 1.3.1.9 | COBRAProtein4 or COBRAProtein542 or COBRAProtein515 | -
fatty-acyl-ACP hydrolase (n-C8:0) | H2O + Octanoyl-[acp] => H+ + Acyl-carrier protein + Octanoic acid | chloroplast | 3.1.2.14 | COBRAProtein93 | -
beta-ketoacyl-[acyl-carrier-protein] synthase i | H+ + Octanoyl-[acp] + Malonyl coenzyme A => CO2 + CoA + 3-Oxodecanoyl-[acp] | chloroplast | 2.3.1.41 | COBRAProtein300 or COBRAProtein9 or COBRAProtein63 or COBRAProtein169 or COBRAProtein19 | -
3-oxoacyl-[acyl-carrier-protein] reductase (n-c10:0) | H+ + Reduced nicotinamide adenine dinucleotide phosphate + 3-Oxodecanoyl-[acp] <=> NADP+ + (3R)-3-Hydroxydecanoyl-[acp] | chloroplast | 1.1.1.100 | COBRAProtein157 or COBRAProtein184 or COBRAProtein345 or COBRAProtein191 or COBRAProtein44 or COBRAProtein414 or COBRAProtein350 or COBRAProtein128 or COBRAProtein506 or COBRAProtein555 or COBRAProtein563 | -
3-hydroxyacyl-[acyl-carrier-protein] dehydratase | (3R)-3-Hydroxydecanoyl-[acp] <=> H2O + trans-Dec-2-enoyl-[acp] | chloroplast | 4.2.1.59 | COBRAProtein324 | -
enoyl-[acyl-carrier-protein] reductase (nadh) | H+ + Reduced nicotinamide adenine dinucleotide + trans-Dec-2-enoyl-[acp] => NAD+ + Decanoyl-[acp] | chloroplast | 1.3.1.9 | COBRAProtein4 or COBRAProtein542 or COBRAProtein515 | -
fatty-acyl-ACP hydrolase (n-C10:0) | H2O + Decanoyl-[acp] => H+ + Acyl-carrier protein + Decanoate (n-C10:0) | chloroplast | 3.1.2.14 | COBRAProtein93 | -
beta-ketoacyl-[acyl-carrier-protein] synthase i | H+ + Malonyl coenzyme A + Decanoyl-[acp] => CO2 + CoA + 3-Oxododecanoyl-[acp] | chloroplast | 2.3.1.41 | COBRAProtein300 or COBRAProtein9 or COBRAProtein63 or COBRAProtein169 or COBRAProtein19 | -
enoyl-[acyl-carrier-protein] reductase (nadph, re-specific) | H+ + Reduced nicotinamide adenine dinucleotide phosphate + trans-Dec-2-enoyl-[acp] => NADP+ + Decanoyl-[acp] | chloroplast | 1.3.1.9 | COBRAProtein515 | -
enoyl-[acyl-carrier-protein] reductase (nadph, re-specific)[n-c8:0] | H+ + Reduced nicotinamide adenine dinucleotide phosphate + trans-Oct-2-enoyl-[acp] => NADP+ + Octanoyl-[acp] | chloroplast | 1.3.1.39 | COBRAProtein515 | -
beta-ketoacyl-[acyl-carrier-protein] synthase i | H+ + Malonyl coenzyme A + Hexanoyl-[acp] => CO2 + CoA + 3-Oxooctanoyl-[acp] | chloroplast | 2.3.1.41 | COBRAProtein300 or COBRAProtein9 or COBRAProtein63 or COBRAProtein169 or COBRAProtein19 | -
enoyl-[acyl-carrier-protein] reductase (nadph, re-specific)[n-c6:0] | H+ + Reduced nicotinamide adenine dinucleotide phosphate + trans-Hex-2-enoyl-[acp] => NADP+ + Hexanoyl-[acp] | chloroplast | 1.3.1.39 | COBRAProtein515 | -
acetyl-coa carboxylase | Adenosine 5'-triphosphate + Acetyl coenzyme A + Bicarbonate => H+ + Adenosine 5'-diphosphate + Orthophosphate + Malonyl coenzyme A | chloroplast | 6.4.1.2 | COBRAProtein544 and COBRAProtein250 and COBRAProtein468 and COBRAProtein513 | -
Acyl-CoA:1-acyl-sn-glycerol-3-phosphate 2-O-acyltransferase | (9Z,12Z)-Octadecadienoyl-CoA + 1-octadec-9-12-dienoyl-sn-glycerol 3-phosphate <=> CoA + Phosphatidate (18:2) | chloroplast | 2.3.1.51 | COBRAProtein665 or COBRAProtein666 | -
Acyl-CoA:1-acyl-sn-glycerol-3-phosphate 2-O-acyltransferase | (9Z,12Z,15Z)-Octadecatrienoyl-CoA + (9Z,12Z,15Z)-Octadecenoyl-sn-glycerol-3-phosphate <=> CoA + Phosphatidate (18:3) | chloroplast | 2.3.1.51 | COBRAProtein665 or COBRAProtein666 | -
Acyl-CoA:1-acyl-sn-glycerol-3-phosphate 2-O-acyltransferase | (5Z,8Z,11Z,14Z)-Icosatetraenoyl-CoA + 1-(5Z,8Z,11Z,14Z)-Eicosapentaenoyl-sn-glycerol-3-phosphate <=> CoA + Phosphatidate (20:4) | chloroplast | 2.3.1.51 | COBRAProtein665 or COBRAProtein666 | -
Acyl-CoA:1-acyl-sn-glycerol-3-phosphate 2-O-acyltransferase | (5Z,8Z,11Z,14Z,17Z)-Icosapentaenoyl-CoA + 1-(5Z,8Z,11Z,14Z,17Z)-Eicosapentaenoyl-sn-glycerol 3-phosphate <=> CoA + Phosphatidate (20:5) | chloroplast | 2.3.1.51 | COBRAProtein665 or COBRAProtein666 | -
Acyl-CoA:1-acyl-sn-glycerol-3-phosphate 2-O-acyltransferase (Chlamy specific) | (4Z,7Z,10Z,13Z,16Z,19Z)-Docosahexaenoyl-CoA + (4Z,7Z,10Z,13Z,16Z,19Z)-Docosahexaenoyl-sn-glycerol 3-phosphate => CoA + Phosphatidate (22:6) | chloroplast | 2.3.1.51 | COBRAProtein761 or COBRAProtein762 or COBRAProtein763 | - Closed in the default model.
Acyl-CoA:1-acyl-sn-glycerol-3-phosphate 2-O-acyltransferase (Phaeo specific) | (4Z,7Z,10Z,13Z,16Z,19Z)-Docosahexaenoyl-CoA + (4Z,7Z,10Z,13Z,16Z,19Z)-Docosahexaenoyl-sn-glycerol 3-phosphate => CoA + Phosphatidate (22:6) | chloroplast | 2.3.1.51 | COBRAProtein764 or COBRAProtein765 or COBRAProtein766 or COBRAProtein767 or COBRAProtein768 | - Closed in the default model.